pyruvate metabolism in Arabidopsis thaliana
Subsystem of Arnold2014_M_Cntl (HAHerrmann/FluxSamplingCol0Fum2), a genome-scale metabolic model of Arabidopsis thaliana. It holds 19 reactions and 24 genes.

1. Mal dehydrogenase, EC 1.1.1.82
   NADPH + Oxaloacetate → Malate + NADP+  (cytosol)
   Genes: AT5G58330

2. Mal dehydrogenase, EC 1.1.1.40
   H+, proton + Malate + NADP+ → CO2, carbon dioxide + Pyruvate + NADPH  (cytosol)
   Genes: 4*(NADP-ME1 or NADP-ME2 or NADP-ME3)

3. Mal dehydrogenase, EC 1.1.1.82
   Oxaloacetate + NADPH + H+, proton → Malate + NADP+  (mitochondrion)
   Genes: AT5G58330

4. iCit dehydrogenase, EC 1.1.1.42
   NADP+ + Isocitrate → CO2, carbon dioxide + NADPH + alpha-Ketoglutarate, 2-Oxoglutarate  (mitochondrion)
   Genes: AT5G14590

5. Pyr phosphate dikinase, EC 2.7.9.1
   Pyruvate + Orthophosphate + ATP ⇌ Phosphoenolpyruvate + Diphosphate, Pyrophosphate + Adenosine 5-phosphate + 2 H+, proton  (chloroplast)
   Genes: PPDK

6. Mal dehydrogenase, EC 1.1.1.37
   Malate + NAD+ ⇌ H+, proton + NADH + Oxaloacetate  (chloroplast)
   Genes: mMDH1 or MDH or PMDH1 or c-NAD-MDH1 or PMDH2

7. Mal dehydrogenase, EC 1.1.1.82
   H+, proton + Oxaloacetate + NADPH → Malate + NADP+  (chloroplast)
   Genes: AT5G58330

8. Mal dehydrogenase, EC 1.1.1.40
   NADP+ + Malate → NADPH + CO2, carbon dioxide + Pyruvate  (chloroplast)
   Genes: 4*(NADP-ME2 or NADP-ME3 or NADP-ME4)

9. Cit synthase, EC 2.3.3.1
   Acetyl-Coenzyme A + Oxaloacetate + H2O, water → Citrate + CoA + H+, proton  (chloroplast)
   Genes: ATCS

10. Aconitase dehydration, EC 4.2.1.3
   Citrate → H2O, water + cis-Aconitate  (chloroplast)
   Genes: ACO3 or ACO2

11. Aconitase hydration, EC 4.2.1.3
   H2O, water + cis-Aconitate → Isocitrate  (chloroplast)
   Genes: ACO3 or ACO2

12. iCit dehydrogenase, EC 1.1.1.42
   Isocitrate + NADP+ → NADPH + alpha-Ketoglutarate, 2-Oxoglutarate + CO2, carbon dioxide  (chloroplast)
   Genes: cICDH or AT5G14590 or ICDH

13. Cit synthase, EC 2.3.3.1
   H2O, water + Oxaloacetate + Acetyl-Coenzyme A → H+, proton + Citrate + CoA  (cytosol)
   Genes: CSY2 or CSY3

14. Aconitase dehydration, EC 4.2.1.3
   Citrate → H2O, water + cis-Aconitate  (cytosol)
   Genes: ACO1 or ACO3 or ACO2

15. Aconitase hydration, EC 4.2.1.3
   cis-Aconitate + H2O, water → Isocitrate  (cytosol)
   Genes: ACO1 or ACO3 or ACO2

16. iCit dehydrogenase, EC 1.1.1.41
   H+, proton + NAD+ + Isocitrate → CO2, carbon dioxide + NADH + alpha-Ketoglutarate, 2-Oxoglutarate  (cytosol)
   Genes: IDH-IV

17. iCit dehydrogenase, EC 1.1.1.42
   H+, proton + NADP+ + Isocitrate → CO2, carbon dioxide + NADPH + alpha-Ketoglutarate, 2-Oxoglutarate  (cytosol)
   Genes: cICDH

18. iCit lyase, EC 4.1.3.1
   Isocitrate → Succinate + Glyoxylate  (cytosol)
   Genes: ICL

19. Mal synthase, EC 2.3.3.9
   H2O, water + Acetyl-Coenzyme A + Glyoxylate → H+, proton + Malate + CoA  (cytosol)
   Genes: MLS

Genes: PPDK, 4*, NADP-ME1, NADP-ME2, NADP-ME3, NADP-ME4, mMDH1, MDH, PMDH1, c-NAD-MDH1, PMDH2, AT5G58330, CSY2, CSY3, ATCS, ACO1, ACO3, ACO2, IDH-IV, cICDH, AT5G14590, ICDH, ICL, MLS